Flavobacterium_sp__S21_bc17__testmultiplegenomes_RAST_fbamodel_SEED_model (TheMEMOLab/SalmonMicrobialGenomeAtlas_SMGA): Streptomycin biosynthesis
Organism: Flavobacterium sp.
4 reactions and 5 genes.
The model file names no subsystems; reactions are grouped by the subsystem or pathway that their identifiers have in BiGG, VMH, KEGG or MetaCyc, so a group may be only a fragment of its pathway.

1. dTTP:alpha-D-glucose-1-phosphate thymidylyltransferase, EC 2.7.7.24
   Glucose-1-phosphate + TTP => PPi + dTDPglucose  (cytosol_0)
   Genes: Flavobacterium_sp._S21_bc17__testmultiplegenomes.RAST.CDS.3658 or Flavobacterium_sp._S21_bc17__testmultiplegenomes.RAST.CDS.466

2. dTDPglucose 4,6-hydro-lyase, EC 4.2.1.46
   dTDPglucose => H2O + dTDP-4-oxo-6-deoxy-D-glucose  (cytosol_0)
   Genes: Flavobacterium_sp._S21_bc17__testmultiplegenomes.RAST.CDS.464

3. dTDP-4-dehydro-6-deoxy-D-glucose 3,5-epimerase, EC 5.1.3.13
   dTDP-4-oxo-6-deoxy-D-glucose <=> dTDP-4-oxo-L-rhamnose  (cytosol_0)
   Genes: Flavobacterium_sp._S21_bc17__testmultiplegenomes.RAST.CDS.460

4. dTDP-6-deoxy-L-mannose:NADP+ 4-oxidoreductase, EC 1.1.1.133
   NADP + dTDP-rhamnose <=> NADPH + H+ + dTDP-4-oxo-L-rhamnose  (cytosol_0)
   Genes: Flavobacterium_sp._S21_bc17__testmultiplegenomes.RAST.CDS.462